Nucleotides in an organism or community that the file does not name
Subsystem of bin_38 (hariszaf/microbetag), a genome-scale metabolic model of an organism or community that the file does not name. It holds 4 reactions and 4 genes.
The model file names no subsystems; reactions are grouped by the subsystem or pathway that their identifiers have in BiGG, VMH, KEGG or MetaCyc, so a group may be only a fragment of its pathway.

1. Adenylate kinase (d form) (ADKd)
   DAMP + DATP ⇌ 2 DADP  (cytosol)
   Genes: bin_38_peg_561

2. ADPglucose diphosphatase (ADPGLC), EC 3.6.1.13, 3.6.1.21, 3.6.1.9
   ADPglucose + H2O → AMP + D-Glucose 1-phosphate + 2 H+  (cytosol)

3. Nucleoside-diphosphatase (dUDP) (NDP8), EC 3.6.1.23
   DUDP + H2O → DUMP + H+ + Phosphate  (cytosol)
   Genes: bin_38_peg_1668

4. Sulfate adenylyltransferase (SADT), EC 2.7.7.4
   ATP + H+ + Sulfate → Adenosine 5'-phosphosulfate + Diphosphate  (cytosol)
   Genes: bin_38_peg_652 or bin_38_peg_653 or (bin_38_peg_652 and bin_38_peg_653)

Genes: bin_38_peg_561, bin_38_peg_1668, bin_38_peg_652, bin_38_peg_653